Cofactor and Prosthetic Group Biosynthesis in an organism or community that the file does not name
Subsystem of NP_bin_56_pep (JianfengLiu1/Biohydrogen_GEMs_iMeta), a genome-scale metabolic model of an organism or community that the file does not name. It holds 70 reactions and 39 genes.
The model file names no subsystems; reactions are grouped by the subsystem or pathway that their identifiers have in BiGG, VMH, KEGG or MetaCyc, so a group may be only a fragment of its pathway.

1. 4-Hydroxy-L-threonine kinase (4HTHRK), EC 2.7.1
   4-Hydroxy-L-threonine + ATP -> ADP + H+ + O-Phospho-4-hydroxy-L-threonine  (cytosol)

2. Pyridoxine 5'-phosphate synthase (PDX5PS)
   1-deoxy-D-xylulose 5-phosphate + Nicotinamide adenine dinucleotide + O-Phospho-4-hydroxy-L-threonine -> CO2 + 2 H2O + H+ + Nicotinamide adenine dinucleotide - reduced + Pyridoxine 5'-phosphate + Phosphate  (cytosol)
   Genes: NP_bin_56_GM000507

3. Pyridoxine 5'-phosphate oxidase (anaerboic (PDX5PO2)
   Nicotinamide adenine dinucleotide + Pyridoxine 5'-phosphate -> H+ + Nicotinamide adenine dinucleotide - reduced + Pyridoxal 5'-phosphate  (cytosol)

4. 4-amino-2-methyl-5-phosphomethylpyrimidine synthetase (AMPMS2)
   5-amino-1-(5-phospho-D-ribosyl)imidazole + H2O + Nicotinamide adenine dinucleotide -> 4-Amino-2-methyl-5-phosphomethylpyrimidine + 2 Formate + 3 H+ + Nicotinamide adenine dinucleotide - reduced  (cytosol)
   Genes: NP_bin_56_GM000297

5. Phosphomethylpyrimidine kinase (PMPK), EC 2.7.4.7
   4-Amino-2-methyl-5-phosphomethylpyrimidine + ATP -> 2-Methyl-4-amino-5-hydroxymethylpyrimidine diphosphate + ADP  (cytosol)
   Genes: NP_bin_56_GM000549

6. Thiamine-phosphate diphosphorylase (TMPPP), EC 2.5.1.3
   2-Methyl-4-amino-5-hydroxymethylpyrimidine diphosphate + 4-Methyl-5-(2-phosphoethyl)-thiazole + H+ -> Diphosphate + Thiamin monophosphate  (cytosol)
   Genes: NP_bin_56_GM000296 or NP_bin_56_GM000549

7. Biotin synthase (BTS3r), EC 2.8.1.6
   Dethiobiotin + 2 Sulfur <-> Biotin + Hydrogen sulfide  (cytosol)
   Genes: NP_bin_56_GM000633

8. 4-(cytidine 5'-diphospho)-2-C-methyl-D-erythritol kinase (CDPMEK), EC 2.7.1.148
   4-(cytidine 5'-diphospho)-2-C-methyl-D-erythritol + ATP -> 2-phospho-4-(cytidine 5'-diphospho)-2-C-methyl-D-erythritol + ADP + H+  (cytosol)
   Genes: NP_bin_56_GM001473

9. 2-C-methyl-D-erythritol 2,4-cyclodiphosphate synthase (MECDPS), EC 4.6.1.12
   2-phospho-4-(cytidine 5'-diphospho)-2-C-methyl-D-erythritol -> 2-C-methyl-D-erythritol 2,4-cyclodiphosphate + CMP  (cytosol)

10. 2C-methyl-D-erythritol 2,4 cyclodiphosphate dehydratase (MECDPDH2)
   2-C-methyl-D-erythritol 2,4-cyclodiphosphate + Nicotinamide adenine dinucleotide - reduced -> 1-hydroxy-2-methyl-2-(E)-butenyl 4-diphosphate + H2O + Nicotinamide adenine dinucleotide  (cytosol)
   Genes: NP_bin_56_GM001625

11. 1-hydroxy-2-methyl-2-(E)-butenyl 4-diphosphate reductase (dmpp) (DMPPS), EC 1.17.1.2
   1-hydroxy-2-methyl-2-(E)-butenyl 4-diphosphate + H+ + Nicotinamide adenine dinucleotide - reduced -> Dimethylallyl diphosphate + H2O + Nicotinamide adenine dinucleotide  (cytosol)
   Genes: NP_bin_56_GM000811 or NP_bin_56_GM001287

12. Dimethylallyltranstransferase (DMATT), EC 2.5.1.1
   Dimethylallyl diphosphate + Isopentenyl diphosphate -> Geranyl diphosphate + Diphosphate  (cytosol)
   Genes: NP_bin_56_GM001045

13. Geranyltranstransferase (GRTT), EC 2.5.1.10
   Geranyl diphosphate + Isopentenyl diphosphate -> Farnesyl diphosphate + Diphosphate  (cytosol)
   Genes: NP_bin_56_GM001045

14. Octaprenyl pyrophosphate synthase (OCTDPS), EC 2.5.1.90
   Farnesyl diphosphate + 5 Isopentenyl diphosphate -> All-trans-Octaprenyl diphosphate + 5 Diphosphate  (cytosol)
   Genes: NP_bin_56_GM001045

15. 1,4-dihydroxy-2-naphthoate octaprenyltransferase (DHNAOT)
   1,4-Dihydroxy-2-naphthoate + All-trans-Octaprenyl diphosphate -> 2-Demethylmenaquinone 8 + CO2 + H+ + Diphosphate  (cytosol)

16. Hydroxybenzoate octaprenyltransferase (HBZOPT), EC 2.5.1.39
   4-Hydroxybenzoate + All-trans-Octaprenyl diphosphate -> 3-Octaprenyl-4-hydroxybenzoate + Diphosphate  (cytosol)

17. Octaprenyl-hydroxybenzoate decarboxylase (OPHBDC), EC 4.1.1.98
   3-Octaprenyl-4-hydroxybenzoate + H+ -> 2-Octaprenylphenol + CO2  (cytosol)
   Genes: NP_bin_56_GM001469

18. 2-Octaprenylphenol hydroxylase (OPHHX)
   2-Octaprenylphenol + 0.5 O2 -> 2-Octaprenyl-6-hydroxyphenol  (cytosol)
   Genes: NP_bin_56_GM000277

19. Undecaprenyl diphosphate synthase (UDCPDPS), EC 2.5.1.31
   Farnesyl diphosphate + 8 Isopentenyl diphosphate + H+ -> 8 Diphosphate + Undecaprenyl diphosphate  (cytosol)

20. Isopentenyl-diphosphate D-isomerase (IPDDI), EC 5.3.3.2
   Isopentenyl diphosphate <-> Dimethylallyl diphosphate  (cytosol)
   Genes: NP_bin_56_GM000218

21. 1-hydroxy-2-methyl-2-(E)-butenyl 4-diphosphate reductase (ipdp) (IPDPS), EC 1.17.1.2
   1-hydroxy-2-methyl-2-(E)-butenyl 4-diphosphate + H+ + Nicotinamide adenine dinucleotide - reduced -> H2O + Isopentenyl diphosphate + Nicotinamide adenine dinucleotide  (cytosol)
   Genes: NP_bin_56_GM000811 or NP_bin_56_GM001287

22. Chorismate pyruvate lyase (CHRPL), EC 4.1.3.40
   Chorismate -> 4-Hydroxybenzoate + Pyruvate  (cytosol)

23. 1-deoxy-D-xylulose 5-phosphate synthase (DXPS), EC 2.2.1.7
   Glyceraldehyde 3-phosphate + H+ + Pyruvate -> CO2 + 1-deoxy-D-xylulose 5-phosphate  (cytosol)
   Genes: NP_bin_56_GM001471

24. 1-deoxy-D-xylulose reductoisomerase (DXPRIi), EC 1.1.1.267
   1-deoxy-D-xylulose 5-phosphate + H+ + Nicotinamide adenine dinucleotide phosphate - reduced -> 2-C-methyl-D-erythritol 4-phosphate + Nicotinamide adenine dinucleotide phosphate  (cytosol)

25. Thiazole phosphate synthesis (THZPSN)
   ATP + L-Cysteine + 1-deoxy-D-xylulose 5-phosphate + L-Tyrosine -> 4-Hydroxy-benzyl alcohol + 4-Methyl-5-(2-phosphoethyl)-thiazole + L-Alanine + AMP + CO2 + H2O + H+ + Diphosphate  (cytosol)
   Genes: NP_bin_56_GM000634 or NP_bin_56_GM000801

26. 3,4-Dihydroxy-2-butanone-4-phosphate synthase (DB4PS), EC 4.1.99.12
   D-Ribulose 5-phosphate -> 3,4-dihydroxy-2-butanone 4-phosphate + Formate  (cytosol)
   Genes: NP_bin_56_GM000392

27. Riboflavin synthase (RBFSa), EC 2.5.1.78, 2.5.1.9
   4-(1-D-Ribitylamino)-5-aminouracil + 3,4-dihydroxy-2-butanone 4-phosphate -> 6,7-Dimethyl-8-(1-D-ribityl)lumazine + 2 H2O + Phosphate  (cytosol)
   Genes: NP_bin_56_GM000391 or (NP_bin_56_GM000391 and NP_bin_56_GM000393)

28. Riboflavin synthase (RBFSb), EC 2.5.1.9
   2 6,7-Dimethyl-8-(1-D-ribityl)lumazine -> 4-(1-D-Ribitylamino)-5-aminouracil + Riboflavin C17H20N4O6  (cytosol)
   Genes: NP_bin_56_GM000391 or (NP_bin_56_GM000391 and NP_bin_56_GM000393)

29. Riboflavin kinase (RBFK), EC 2.7.1.26
   ATP + Riboflavin C17H20N4O6 -> ADP + FMN C17H19N4O9P + H+  (cytosol)
   Genes: NP_bin_56_GM000900

30. FMN adenylyltransferase (FMNAT), EC 2.7.7.2
   ATP + FMN C17H19N4O9P + H+ -> Flavin adenine dinucleotide oxidized + Diphosphate  (cytosol)
   Genes: NP_bin_56_GM000900

31. Dephospho-CoA kinase (DPCOAK), EC 2.7.1.24
   ATP + Dephospho-CoA -> ADP + Coenzyme A + H+  (cytosol)
   Genes: NP_bin_56_GM001288

32. GDP diphosphokinase (GDPDPK), EC 2.7.6.5
   ATP + GDP -> AMP + H+ + Guanosine 3',5'-bis(diphosphate)  (cytosol)
   Genes: NP_bin_56_GM000540

33. Guanosine-3',5'-bis(diphosphate) 3'-diphosphatase (PPGPPDP), EC 3.1.7.2
   H2O + Guanosine 3',5'-bis(diphosphate) -> GDP + Diphosphate  (cytosol)
   Genes: NP_bin_56_GM000540 or NP_bin_56_GM001231

34. GTP cyclohydrolase I (GTPCI), EC 3.5.4.16
   GTP + H2O -> 2-Amino-4-hydroxy-6-(erythro-1,2,3-trihydroxypropyl)dihydropteridine triphosphate + Formate + H+  (cytosol)
   Genes: NP_bin_56_GM000736

35. Dihydroneopterin triphosphate pyrophosphatase (DNTPPA), EC 3.6.1.67
   2-Amino-4-hydroxy-6-(erythro-1,2,3-trihydroxypropyl)dihydropteridine triphosphate + H2O -> Dihydroneopterin monophosphate + H+ + Diphosphate  (cytosol)
   Genes: NP_bin_56_GM001252

36. Dihydroneopterin monophosphate dephosphorylase (DNMPPA), EC 3.6.1.-
   Dihydroneopterin monophosphate + H2O -> Dihydroneopterin + Phosphate  (cytosol)
   Genes: NP_bin_56_GM001252

37. GTP cyclohydrolase II (25drapp) (GTPCII2), EC 3.5.4.25
   GTP + 3 H2O -> 2,5-Diamino-6-(ribosylamino)-4-(3H)-pyrimidinone 5'-phosphate + Formate + 2 H+ + Diphosphate  (cytosol)
   Genes: NP_bin_56_GM000392

38. Diaminohydroxyphosphoribosylaminopryrimidine deaminase (25drapp) (DHPPDA2), EC 3.5.4.26
   2,5-Diamino-6-(ribosylamino)-4-(3H)-pyrimidinone 5'-phosphate + H2O + H+ -> 5-Amino-6-(5'-phosphoribosylamino)uracil + Ammonium  (cytosol)
   Genes: NP_bin_56_GM000394

39. 5-amino-6-(5-phosphoribosylamino)uracil reductase (APRAUR), EC 1.1.1.193
   5-Amino-6-(5'-phosphoribosylamino)uracil + H+ + Nicotinamide adenine dinucleotide phosphate - reduced -> 5-Amino-6-(5'-phosphoribitylamino)uracil + Nicotinamide adenine dinucleotide phosphate  (cytosol)
   Genes: NP_bin_56_GM000394

40. Pyrimidine phosphatase (PMDPHT), EC 3.1.3.-, 3.1.3.104
   5-Amino-6-(5'-phosphoribitylamino)uracil + H2O -> 4-(1-D-Ribitylamino)-5-aminouracil + Phosphate  (cytosol)
   Genes: NP_bin_56_GM000391

41. GTP diphosphokinase (GTPDPK), EC 2.7.6.5
   ATP + GTP -> AMP + Guanosine 3'-diphosphate 5'-triphosphate + H+  (cytosol)
   Genes: NP_bin_56_GM000540

42. Guanosine 3'-diphosphate 5'-triphosphate 3'-diphosphatase (GDPTPDP), EC 3.1.7.2
   Guanosine 3'-diphosphate 5'-triphosphate + H2O -> GTP + Diphosphate  (cytosol)
   Genes: NP_bin_56_GM001231

43. Hydroxyethylthiazole kinase (HETZK), EC 2.7.1.50
   4-Methyl-5-(2-hydroxyethyl)-thiazole + ATP -> 4-Methyl-5-(2-phosphoethyl)-thiazole + ADP + H+  (cytosol)
   Genes: NP_bin_56_GM000634 or NP_bin_56_GM000694

44. Hydroxymethylpyrimidine kinase (ATP) (HMPK1), EC 2.7.1.49
   4-Amino-5-hydroxymethyl-2-methylpyrimidine + ATP -> 4-Amino-2-methyl-5-phosphomethylpyrimidine + ADP + H+  (cytosol)
   Genes: NP_bin_56_GM000549

45. L threonine kinase (LTHRK), EC 2.7.1.177
   ATP + L-Threonine -> ADP + H+ + L-Threonine O-3-phosphate  (cytosol)
   Genes: NP_bin_56_GM000972

46. NAD kinase (NADK), EC 2.7.1.23
   ATP + Nicotinamide adenine dinucleotide -> ADP + H+ + Nicotinamide adenine dinucleotide phosphate  (cytosol)
   Genes: NP_bin_56_GM000346

47. NAD synthase (nh3) (NADS1), EC 6.3.1.5, 6.3.5.1
   ATP + Deamino-NAD+ + Ammonium -> AMP + H+ + Nicotinamide adenine dinucleotide + Diphosphate  (cytosol)
   Genes: NP_bin_56_GM000229

48. Nicotinamide-nucleotide adenylyltransferase (NMNAT), EC 2.7.7.1, 2.7.7.18
   ATP + H+ + NMN -> Nicotinamide adenine dinucleotide + Diphosphate  (cytosol)
   Genes: NP_bin_56_GM000414

49. Nicotinamide-nucleotide amidase (NMNDA), EC 3.5.1.42
   H2O + NMN -> Ammonium + Nicotinate D-ribonucleotide  (cytosol)
   Genes: NP_bin_56_GM000255

50. Naphthoate synthase (NPHS), EC 4.1.3.36
   O-Succinylbenzoyl-CoA -> Coenzyme A + 1,4-Dihydroxy-2-naphthoate  (cytosol)

51. PDBL_3
   Dihydroxyacetone phosphate + L-Glutamine + D-Ribulose 5-phosphate -> L-Glutamate + 3 H2O + H+ + Phosphate + Pyridoxal 5'-phosphate  (cytosol)

52. Dihydrofolate synthase (DHFS), EC 6.3.2.12, 6.3.2.17
   ATP + Dihydropteroate + L-Glutamate -> ADP + 7,8-Dihydrofolate + H+ + Phosphate  (cytosol)

53. Dihydrofolate reductase (DHFR), EC 1.5.1.3
   7,8-Dihydrofolate + H+ + Nicotinamide adenine dinucleotide phosphate - reduced <-> Nicotinamide adenine dinucleotide phosphate + 5,6,7,8-Tetrahydrofolate  (cytosol)

54. Glutamyl-tRNA synthetase (GLUTRS), EC 6.1.1.17, 6.1.1.24
   ATP + L-Glutamate + TRNA (Glu) -> AMP + L-Glutamyl-tRNA(Glu) + Diphosphate  (cytosol)

55. Glutamyl-tRNA reductase (GLUTRR), EC 1.2.1.70
   L-Glutamyl-tRNA(Glu) + H+ + Nicotinamide adenine dinucleotide phosphate - reduced -> L-Glutamate 1-semialdehyde + Nicotinamide adenine dinucleotide phosphate + TRNA (Glu)  (cytosol)
   Genes: NP_bin_56_GM000332

56. Glutamate-1-semialdehyde aminotransferase (G1SAT), EC 5.4.3.8
   L-Glutamate 1-semialdehyde <-> 5-Amino-4-oxopentanoate  (cytosol)
   Genes: NP_bin_56_GM001413

57. Porphobilinogen synthase (PPBNGS), EC 4.2.1.24
   2 5-Amino-4-oxopentanoate -> 2 H2O + H+ + Porphobilinogen  (cytosol)
   Genes: NP_bin_56_GM000707

58. Hydroxymethylbilane synthase (HMBS), EC 2.5.1.61, 4.3.1.8
   H2O + 4 Porphobilinogen -> Hydroxymethylbilane + 4 Ammonium  (cytosol)
   Genes: NP_bin_56_GM001868

59. Uroporphyrinogen-III synthase (UPP3S), EC 4.2.1.75
   Hydroxymethylbilane -> H2O + Uroporphyrinogen III  (cytosol)
   Genes: NP_bin_56_GM001870

60. Uroporphyrinogen methyltransferase (UPP3MT), EC 2.1.1.107
   2 S-Adenosyl-L-methionine + Uroporphyrinogen III -> 2 S-Adenosyl-L-homocysteine + Dihydrosirohydrochlorin + H+  (cytosol)
   Genes: NP_bin_56_GM001870

61. Pantothenate kinase (PNTK), EC 2.7.1.33
   ATP + (R)-Pantothenate -> D-4'-Phosphopantothenate + ADP + H+  (cytosol)
   Genes: NP_bin_56_GM001094

62. Phosphopantothenate-cysteine ligase (PPNCL2), EC 6.3.2.5
   D-4'-Phosphopantothenate + CTP + L-Cysteine -> N-((R)-4-Phosphopantothenoyl)-L-cysteine + CMP + H+ + Diphosphate  (cytosol)
   Genes: NP_bin_56_GM000183

63. Phosphopantothenoylcysteine decarboxylase (PPCDC), EC 4.1.1.36
   N-((R)-4-Phosphopantothenoyl)-L-cysteine + H+ -> CO2 + Pantetheine 4'-phosphate  (cytosol)
   Genes: NP_bin_56_GM000183

64. Quinolinate synthase (QULNS), EC 2.5.1.72
   Dihydroxyacetone phosphate + Iminoaspartate -> 2 H2O + Phosphate + Quinolinate  (cytosol)

65. Nicotinate-nucleotide diphosphorylase (carboxylating) (NNDPR), EC 2.4.2.19
   2 H+ + 5-Phospho-alpha-D-ribose 1-diphosphate + Quinolinate -> CO2 + Nicotinate D-ribonucleotide + Diphosphate  (cytosol)

66. Sirohydrochlorin ferrochelatase (SHCHF), EC 4.99.1.4
   Fe2+ + Sirohydrochlorin -> 3 H+ + Siroheme  (cytosol)

67. 4-aminobenzoate synthase (ADCL), EC 4.1.3.38
   4-amino-4-deoxychorismate -> 4-Aminobenzoate + H+ + Pyruvate  (cytosol)

68. 3-methyl-2-oxobutanoate hydroxymethyltransferase (MOHMT), EC 2.1.2.11
   3-Methyl-2-oxobutanoate + H2O + 5,10-Methylenetetrahydrofolate -> 2-Dehydropantoate + 5,6,7,8-Tetrahydrofolate  (cytosol)

69. 2-dehydropantoate 2-reductase (DPR), EC 1.1.1.169
   2-Dehydropantoate + H+ + Nicotinamide adenine dinucleotide phosphate - reduced -> (R)-Pantoate + Nicotinamide adenine dinucleotide phosphate  (cytosol)

70. Aspartate 1-decarboxylase (ASP1DC), EC 4.1.1.11, 4.1.1.15
   L-Aspartate + H+ -> Beta-Alanine + CO2  (cytosol)

Genes: NP_bin_56_GM000297, NP_bin_56_GM000394, NP_bin_56_GM000633, NP_bin_56_GM001473, NP_bin_56_GM000392, NP_bin_56_GM001045, NP_bin_56_GM000811, NP_bin_56_GM001287, NP_bin_56_GM001252, NP_bin_56_GM001288, NP_bin_56_GM001471, NP_bin_56_GM000900, NP_bin_56_GM001413, NP_bin_56_GM000540, NP_bin_56_GM001231, NP_bin_56_GM000332, NP_bin_56_GM000736, NP_bin_56_GM000634, NP_bin_56_GM000694, NP_bin_56_GM001868, NP_bin_56_GM000549, NP_bin_56_GM000218, NP_bin_56_GM000972, NP_bin_56_GM001625, NP_bin_56_GM000346, NP_bin_56_GM000229, NP_bin_56_GM000414, NP_bin_56_GM000255, NP_bin_56_GM001469, NP_bin_56_GM000277, NP_bin_56_GM000507, NP_bin_56_GM000391, NP_bin_56_GM001094, NP_bin_56_GM000707, NP_bin_56_GM000183, NP_bin_56_GM000393, NP_bin_56_GM000801, NP_bin_56_GM000296, NP_bin_56_GM001870